soybeangeorge (diCenzo-Lab/011_2023_Soybean_FBA): heterolactic fermentation
Organism: an organism or community that the file does not name
3 reactions and 31 genes.
The model file names no subsystems; reactions are grouped by the subsystem or pathway that their identifiers have in BiGG, VMH, KEGG or MetaCyc, so a group may be only a fragment of its pathway.

1. phosphogluconate dehydrogenase [NAD(P)+-dependent, decarboxylating] (R_6PGLUCONDEHYDROG-RXN_c)
   NADP+ + D-gluconate 6-phosphate => NADPH + CO2 + D-ribulose 5-phosphate  (cytosol)

2. phosphogluconate dehydrogenase [NAD(P)+-dependent, decarboxylating] (R_6PGLUCONDEHYDROG-RXN_p)
   NADP p + D-gluconate 6-phosphate => NADPH p + CARBON-DIOXIDE p + D-ribulose 5-phosphate  (plastid)

3. fructokinase (R_FRUCTOKINASE-RXN_c)
   ATP + β-D-fructofuranose => H+ + ADP + β-D-fructofuranose 6-phosphate  (cytosol)
   Genes: GN7V-43253 or GN7V-57088 or GN7V-49822 or GN7V-41644 or GN7V-48590 or GN7V-64116 or GN7V-49301 or GN7V-53562 or GN7V-41806 or GN7V-42255 or GN7V-52535 or GN7V-65154 or GN7V-66647 or GN7V-42008 or GN7V-42034 or GN7V-43016 or GN7V-44554 or GN7V-44804 or GN7V-46338 or GN7V-48779 or GN7V-51426 or GN7V-54580 or GN7V-55152 or GN7V-56351 or GN7V-56680 or GN7V-56901 or GN7V-57910 or GN7V-57998 or GN7V-59246 or GN7V-62134 or GN7V-63455

Genes: GN7V-43253, GN7V-57088, GN7V-49822, GN7V-41644, GN7V-48590, GN7V-64116, GN7V-49301, GN7V-53562, GN7V-41806, GN7V-42255, GN7V-52535, GN7V-65154, GN7V-66647, GN7V-42008, GN7V-42034, GN7V-43016, GN7V-44554, GN7V-44804, GN7V-46338, GN7V-48779, GN7V-51426, GN7V-54580, GN7V-55152, GN7V-56351, GN7V-56680, GN7V-56901, GN7V-57910, GN7V-57998, GN7V-59246, GN7V-62134, GN7V-63455